NT5042 (franciscozorrilla/melanie_screen_GEMs): Starch and sucrose metabolism
Organism: an organism or community that the file does not name
6 reactions and 5 genes.
The model file names no subsystems; reactions are grouped by the subsystem or pathway that their identifiers have in BiGG, VMH, KEGG or MetaCyc, so a group may be only a fragment of its pathway.

1. Beta-glucosidase, EC 3.2.1.74
   H2O + Cellobiose → 2 D-Glucose  (cytosol)
   Genes: NC_014334_2_592

2. Beta-glucoside kinase
   ATP + H2O + Cellobiose → ADP + D-Glucose 6-phosphate + D-Glucose + H+  (cytosol)
   Genes: NC_014334_2_2404

3. Beta-fructofuranosidase
   H2O + Alpha,alpha'-Trehalose 6-phosphate → D-Fructose + D-Glucose 6-phosphate  (cytosol)
   Genes: NC_014334_2_2441

4. Maltose 6  phosphate glucosidase, EC 3.2.1.122
   H2O + Maltose 6'-phosphate → D-Glucose 6-phosphate + D-Glucose  (cytosol)
   Genes: NC_014334_2_2441

5. Alpha glucosidase, EC 3.2.1.20
   H2O + Maltose → 2 D-Glucose  (cytosol)
   Genes: NC_014334_2_2415

6. Maltose phosphorylase, EC 2.4.1.8
   Maltose + Phosphate → D-Glucose + Beta D Glucose 1 phosphate  (cytosol)
   Genes: NC_014334_2_833

Genes: NC_014334_2_592, NC_014334_2_2404, NC_014334_2_2441, NC_014334_2_2415, NC_014334_2_833